Sulfur metabolism - Campylobacter jejuni subsp. jejuni S3
KEGG pathway cjs00920
Organism: Campylobacter jejuni subsp. jejuni S3 (Prokaryotes > Bacteria > Campylobacterota > Campylobacter)
The steps and any description are KEGG's general ones. This genome's genes are matched to them by orthology.
Class: Metabolism > Energy metabolism

[Cysteine biosynthesis, serine => cysteine (module M00021, complete in this genome)]
Step 1: L-Serine => O-Acetyl-L-serine. L-Serine + Acetyl-CoA <=> O-Acetyl-L-serine + CoA (R00586, EC 2.3.1.30). Catalysed by serine O-acetyltransferase: cysE (CJS3_0811).
Step 2: O-Acetyl-L-serine + Hydrogen sulfide => L-Cysteine. O-Acetyl-L-serine + Hydrogen sulfide <=> L-Cysteine + Acetate (R00897, EC 2.5.1.47). Catalysed by cysteine synthase: CJS3_0953.

[Further reactions]
- Sulfate <=> Adenylyl sulfate. ATP + Sulfate <=> Diphosphate + Adenylyl sulfate (R00529, EC 2.7.7.4). Catalysed by sulfate adenylyltransferase: CJS3_1690.
- Thiosulfate => Tetrathionate. 2 Thiosulfate + 2 Ferricytochrome c <=> Tetrathionate + 2 Ferrocytochrome c (R00029, EC 1.8.2.2). Catalysed by thiosulfate dehydrogenase: CJS3_0918, CJS3_0919.
- 3'-Phosphoadenylyl sulfate => Adenylyl sulfate. 3'-Phosphoadenylyl sulfate + H2O <=> Adenylyl sulfate + Orthophosphate (R00508, EC 3.1.3.7). Catalysed by 3'(2'), 5'-bisphosphate nucleotidase: CJS3_1760.
- L-Homoserine => O-Succinyl-L-homoserine. Succinyl-CoA + L-Homoserine <=> CoA + O-Succinyl-L-homoserine (R01777, EC 2.3.1.46). Catalysed by homoserine O-succinyltransferase/O-acetyltransferase: metA (CJS3_1803).

[Modules complete in this genome]
- Cysteine biosynthesis, serine => cysteine (M00021)
